COA SYNTHESIS in an organism or community that the file does not name
Subsystem of MegaModel for ASV00081 from 2 GCFs (ModelSEED/ProjectNotebooks), a genome-scale metabolic model of an organism or community that the file does not name. It holds 3 reactions and 4 genes.
The model file names no subsystems; reactions are grouped by the subsystem or pathway that their identifiers have in BiGG, VMH, KEGG or MetaCyc, so a group may be only a fragment of its pathway.

1. 2 dehydropantoate 2 reductase (DPRr), EC 1.1.1.169
   2-Dehydropantoate + proton + Nicotinamide adenine dinucleotide phosphate - reduced <=> (R)-Pantoate + Nicotinamide adenine dinucleotide phosphate  (cytosol)
   Genes: g.29550.CDS.1707

2. Phosphopantetheine Adenylyltransferase (Ec 2.7.7.3) (PTPAT)
   ATP + proton + Pantetheine 4-phosphate => Dephospho-CoA + Diphosphate  (cytosol)
   Genes: 1120974.3.3033_15.peg or 1120974.3.852_16.peg

3. (R)-4-Phosphopantothenate:L-Cysteine Ligase Ec:6.3.2.5 (r0671)
   D-4-Phosphopantothenate + CTP + L-cysteine => N-((R)-4-Phosphopantothenoyl)-L-cysteine + CMP + proton + Diphosphate  (cytosol)
   Genes: 1120974.3.2891.peg